Arginine and proline metabolism in Homo sapiens
Subsystem of blankName (saracardoso/Metabolic_Models), a genome-scale metabolic model of Homo sapiens. It holds 65 reactions and 53 genes.

reaction | equation | compartment | EC | gene rule | PMID
MAR03809 | citrulline + H+ + Pi → carbamoyl-phosphate + ornithine | mitochondria | 2.1.3.3 | OTC | 12788037, 893420 Closed in the default model.
MAR03807 | AKG + ornithine ⇌ glutamate + L-glutamate 5-semialdehyde | mitochondria | 2.6.1.13 | OAT | 11465067, 3816496, 6819292
MAR03806 | glutamate + 2 H+ + NADH ⇌ H2O + L-glutamate 5-semialdehyde + NAD+ | mitochondria | 1.5.1.12 | ALDH4A1 | 1286669, 2211729
MAR03895 | ATP + glutamate → ADP + glutamyl-5-phosphate | mitochondria | 2.7.2.11 | ALDH18A1 | 10736367, 8761662 Closed in the default model.
MAR03897 | glutamyl-5-phosphate + H+ + NADPH → L-glutamate 5-semialdehyde + NADP+ + Pi | mitochondria | 1.2.1.41 | ALDH18A1 | 10736367, 8761662 Closed in the default model.
MAR08416 | acetyl-CoA + glutamate → CoA + H+ + N-acetyl-L-glutamate | mitochondria | - | NAGS | - Closed in the default model.
MAR03816 | arginine + H2O → ornithine + urea | cytosol | 3.5.3.1 | ARG2 or ARG1 | 12055339, 3583682, 743206, 9144563
MAR04212 | H+ + ornithine → CO2 + putrescine | cytosol | 4.1.1.17 | ODC1 | 10623504, 15670771, 6853503, 8608396
MAR04075 | putrescine + S-adenosylmethioninamine → 5-methylthioadenosine + H+ + spermidine | cytosol | 2.5.1.16 | SRM | 2730590, 3109311
MAR05384 | 5-methylthioadenosine + Pi → adenine + methylthioribose-1p | cytosol | 2.4.2.28 | MTAP | 1903946, 415762, 5378381, 7732755
MAR04077 | S-adenosylmethioninamine + spermidine → 5-methylthioadenosine + H+ + spermine | cytosol | 2.5.1.16, 2.5.1.22 | SMS or SRM | 2730590, 3109311 Closed in the default model.
MAR06938 | CoA + H+ + N1-acetylspermidine ⇌ acetyl-CoA + spermidine | cytosol | 2.3.1.57 | SAT1 or SAT2 | 10978316
MAR06940 | CoA + H+ + N8-acetylspermidine ⇌ acetyl-CoA + spermidine | cytosol | - | - | -
MAR08603 | acetyl-CoA + putrescine → CoA + H+ + N-acetylputrescine | cytosol | 2.3.1.57 | SAT1 or SAT2 | -
MAR08604 | H2O + N-acetylputrescine + O2 → H+ + H2O2 + N4-acetylaminobutanal + NH3 | cytosol | 1.4.3.4 | AOC1 or MAOB or AOC3 or AOC2 or MAOA | -
MAR08605 | H2O + N4-acetylaminobutanal + NAD+ → 4-acetamidobutanoate + 2 H+ + NADH | cytosol | 1.2.1.3 | ALDH3A2 or ALDH2 or ALDH1B1 or ALDH9A1 or ALDH7A1 | -
MAR06965 | dehydrospermidine + H+ + NADH ⇌ NAD+ + spermidine | cytosol | 2.5.1.46 | DHPS | 9188485, 9188485, 9188485, 9188485
MAR08606 | H2O + O2 + putrescine → 4-aminobutanal + H+ + H2O2 + NH3 | cytosol | 1.4.3.22 | AOC1 or AOC2 | - Closed in the default model.
MAR08425 | H2O + N-acetylornithine ⇌ acetate + ornithine | cytosol | 3.5.1.14 | ABHD14A-ACY1 or ACY1 | -
MAR03832 | arginine + H2O → citrulline + H+ + NH3 | cytosol | 3.5.3.6 | - | - Closed in the default model.
MAR03956 | CO2 + H2O → H+ + HCO3- | mitochondria | 4.2.1.1 | CA5B or CA5A | -
MAR04073 | H+ + SAM → CO2 + S-adenosylmethioninamine | cytosol | 4.1.1.50 | AMD1 | 1764068
MAR04190 | arginine + H+ + NADPH + O2 → H2O + N-(omega)-hydroxyarginine + NADP+ | cytosol | 1.14.13.39 | NOS2 or NOS1 or NOS3 | 11125020, 7515853 Closed in the default model.
MAR03993 | 2 N-(omega)-hydroxyarginine + NADPH + 2 O2 → 2 citrulline + H+ + 2 H2O + NADP+ + 2 NO | cytosol | 1.14.13.39 | NOS2 or NOS1 or NOS3 | - Closed in the default model.
MAR04191 | arginine + H+ → agmatine + CO2 | mitochondria | 4.1.1.19 | AZIN2 | 10800966, 14738999 Closed in the default model.
MAR04424 | agmatine + H2O → putrescine + urea | mitochondria | 3.5.3.11 | AGMAT | 11804860, 14648699 Closed in the default model.
MAR04422 | H+ + ornithine → CO2 + putrescine | extracellular | 4.1.1.17 | ODC1 | 10623504, 15670771, 6853503, 8608396
MAR04423 | H2O + O2 + putrescine → 4-aminobutanal + H+ + H2O2 + NH3 | extracellular | 1.4.3.10, 1.4.3.6 | AOC1 or AOC3 or AOC2 | 12072962, 15795708, 17006978, 6403048 Closed in the default model.
MAR04583 | creatine + H+ + SAH ⇌ guanidinoacetate + SAM | cytosol | 2.1.1.2 | GAMT | 11165387, 12969151, 13192118, 15465786, 8547310
MAR06932 | H2O + O2 + spermine → H+ + H2O2 + NH3 + spermine monoaldehyde | extracellular | 1.4.3.6, 1.4.3.21, 1.4.3.22 | AOC1 or AOC3 or AOC2 | 7040832, 10047787 Closed in the default model.
MAR06935 | H2O + O2 + spermine monoaldehyde → H+ + H2O2 + NH3 + spermine dialdehyde | extracellular | 1.4.3.6, 1.4.3.21, 1.4.3.22 | AOC1 or AOC3 or AOC2 | 10047787, 7040832 Closed in the default model.
MAR06942 | H2O + O2 + spermidine → H+ + H2O2 + NH3 + spermidine monoaldehyde 1 | extracellular | 1.4.3.6, 1.4.3.21, 1.4.3.22 | AOC1 or AOC3 or AOC2 | 10047787, 7040832 Closed in the default model.
MAR06948 | H2O + O2 + spermidine monoaldehyde 1 → H+ + H2O2 + NH3 + spermidine dialdehyde | extracellular | 1.4.3.6, 1.4.3.21, 1.4.3.22 | AOC1 or AOC3 or AOC2 | 7040832, 10047787 Closed in the default model.
MAR06945 | H2O + O2 + spermidine → H+ + H2O2 + NH3 + spermidine monoaldehyde 2 | extracellular | 1.4.3.6, 1.4.3.21, 1.4.3.22 | AOC1 or AOC3 or AOC2 | 7040832, 10047787 Closed in the default model.
MAR06951 | H2O + O2 + spermidine monoaldehyde 2 → H+ + H2O2 + NH3 + spermidine dialdehyde | extracellular | 1.4.3.6, 1.4.3.21, 1.4.3.22 | AOC1 or AOC3 or AOC2 | 10047787, 7040832 Closed in the default model.
MAR06966 | 1,3-diaminopropane + 1-pyrroline ⇌ dehydrospermidine | cytosol | 2.5.1.46 | DHPS | 9188485, 9188485, 9188485, 9188485
MAR08426 | arginine + H2O → ornithine + urea | mitochondria | 3.5.3.1 | ARG2 or ARG1 | -
MAR08427 | ADP + creatine-phosphate + H+ → ATP + creatine | mitochondria | 2.7.3.2 | CKM or CKMT2 or CKB or CKMT1A or CKMT1B | - Closed in the default model.
MAR08431 | creatine-phosphate → creatinine + Pi | cytosol | - | - | -
MAR08432 | FAD + sarcosine + THF → 5,10-methylene-THF + FADH2 + glycine | mitochondria | 1.5.8.3 | SARDH | - Closed in the default model.
2, 3-Diketo-5-Methylthio-1-Phosphopentane Degradation Reaction | 2,3-diketo-5-methylthiopentyl-1-phosphate + H2O + O2 → 4-methylthio-2-oxobutanoic acid + formate + 2 H+ + Pi | cytosol | - | - | 2543672 Closed in the default model.
MAR08607 | 4-methylthio-2-oxobutanoic acid + glutamine + 2 H+ → glutamate + methionine | cytosol | - | - | -
L-Arginine, NADPH:Oxygen Oxidoreductase (Nitric-Oxide-Forming) | arginine + 2 NADPH + 2 O2 → citrulline + 2 H2O + 2 NADP+ + NO | cytosol | 1.14.13.39 | NOS2 or NOS1 or NOS3 | 11125020, 7515853
MAR03819 | 1-pyrroline-5-carboxylate + H+ + H2O → L-glutamate 5-semialdehyde | cytosol | 1.5.1.12 | ALDH4A1 | - Closed in the default model.
MAR03820 | 1-pyrroline-5-carboxylate + H+ + H2O → L-glutamate 5-semialdehyde | mitochondria | 1.5.1.12 | ALDH4A1 | 1286669, 2211729, 8621661 Closed in the default model.
MAR03833 | 1-pyrroline-5-carboxylate + 2 H+ + NADPH → NADP+ + proline | cytosol | 1.5.1.2 | PYCR3 or PYCR2 or PYCR1 or LEFTY1 | 12514185, 2722838, 3768405, 6250440 Closed in the default model.
MAR04776 | AKG + O2 + proline → CO2 + succinate + trans-4-hydroxy-L-proline | cytosol | 1.14.11.2 | P4HA2 or P4HA1 or P4HA3 | - Closed in the default model.
MAR04778 | NAD+ + trans-4-hydroxy-L-proline → 2 H+ + L-1-pyrroline-3-hydroxy-5-carboxylate + NADH | cytosol | 1.5.1.2 | PYCR3 or PYCR2 or PYCR1 or LEFTY1 | 12514185, 3768405, 6250440, 675382 Closed in the default model.
MAR04780 | NADP+ + trans-4-hydroxy-L-proline → 2 H+ + L-1-pyrroline-3-hydroxy-5-carboxylate + NADPH | cytosol | 1.5.1.2 | PYCR3 or PYCR2 or PYCR1 or LEFTY1 | 12514185, 3768405, 6250440, 675382 Closed in the default model.
MAR08610 | FAD + proline → 1-pyrroline-5-carboxylate + FADH2 + H+ | cytosol | 1.5.99.8 | PRODH2 | - Closed in the default model.
MAR03835 | 1-pyrroline-5-carboxylate + 2 H+ + NADH → NAD+ + proline | cytosol | 1.5.1.2 | PYCR3 or PYCR2 or PYCR1 or LEFTY1 | 12376638, 12514185, 16730026, 3768405, 6250440, 9003320 Closed in the default model.
MAR03837 | 1-pyrroline-5-carboxylate + 2 H+ + NADH → NAD+ + proline | mitochondria | 1.5.1.2 | PYCR3 or PYCR2 or PYCR1 or LEFTY1 | - Closed in the default model.
MAR04777 | AKG + O2 + proline → CO2 + succinate + trans-4-hydroxy-L-proline | mitochondria | 1.14.11.2 | P4HA2 or P4HA1 or P4HA3 | - Closed in the default model.
MAR04779 | NAD+ + trans-4-hydroxy-L-proline → 2 H+ + L-1-pyrroline-3-hydroxy-5-carboxylate + NADH | mitochondria | 1.5.1.2 | PYCR3 or PYCR2 or PYCR1 or LEFTY1 | 12514185, 3768405, 6250440, 675382 Closed in the default model.
MAR04784 | 2 H2O + L-1-pyrroline-3-hydroxy-5-carboxylate + NAD+ → H+ + L-erythro-4-hydroxyglutamate + NADH | mitochondria | 1.5.1.12 | ALDH4A1 | 1286669, 15535970, 2211729
MAR04786 | AKG + L-erythro-4-hydroxyglutamate → 4-hydroxy-2-oxoglutarate + glutamate | mitochondria | 2.6.1.1, 2.6.1.23 | GOT1 or GOT2 | -
MAR04787 | 4-hydroxy-2-oxoglutarate → glyoxalate + pyruvate | mitochondria | 4.1.3.16 | HOGA1 | -
MAR08097 | 2 H+ + L-erythro-4-hydroxyglutamate + NADH → H2O + L-4-hydroxyglutamate semialdehyde + NAD+ | mitochondria | 1.5.1.12 | ALDH4A1 | - Closed in the default model.
MAR08098 | L-erythro-4-hydroxyglutamate + OAA → 4-hydroxy-2-oxoglutarate + aspartate | mitochondria | 2.6.1.21 | GOT2 | -
MAR04785 | 2 H2O + L-1-pyrroline-3-hydroxy-5-carboxylate + NADP+ → H+ + L-erythro-4-hydroxyglutamate + NADPH | mitochondria | 1.5.1.12 | ALDH4A1 | 1286669, 2211729 Closed in the default model.
MAR08096 | H+ + H2O + L-1-pyrroline-3-hydroxy-5-carboxylate → L-4-hydroxyglutamate semialdehyde | mitochondria | 1.5.1.12 | ALDH4A1 | - Closed in the default model.
MAR04781 | NADP+ + trans-4-hydroxy-L-proline → 2 H+ + L-1-pyrroline-3-hydroxy-5-carboxylate + NADPH | mitochondria | 1.5.1.2 | PYCR3 or PYCR2 or PYCR1 or LEFTY1 | 12514185, 3768405, 6250440, 675382
MAR08611 | FAD + proline → 1-pyrroline-5-carboxylate + FADH2 + H+ | mitochondria | 1.5.99.8 | PRODH or PRODH2 | - Closed in the default model.
MAR03838 | 1-pyrroline-5-carboxylate + H+ + ubiquinol → proline + ubiquinone | mitochondria | 1.5.99.8 | PRODH or PRODH2 | 18506409 Closed in the default model.
MAR08609 | 1-pyrroline-5-carboxylate + 2 H+ + NADPH → NADP+ + proline | mitochondria | 1.5.1.2 | PYCR3 or PYCR2 or PYCR1 or LEFTY1 | - Closed in the default model.

Genes: ALDH4A1, OAT, OTC, ARG2, ARG1, PYCR3, PYCR2, PYCR1, LEFTY1, PRODH, PRODH2, ALDH18A1, CA5B, CA5A, NOS2, NOS1, NOS3, AMD1, SRM, SMS, AZIN2, ODC1, AOC1, AOC3, AOC2, AGMAT, GAMT, P4HA2, P4HA1, P4HA3, GOT1, GOT2, HOGA1, MTAP, SAT1, SAT2, DHPS, NAGS, ABHD14A-ACY1, ACY1, CKM, CKMT2, CKB, CKMT1A, CKMT1B, SARDH, MAOB, MAOA, ALDH3A2, ALDH2, ALDH1B1, ALDH9A1, ALDH7A1